One subsystem of Path2Models BMID000000141007, a genome-scale metabolic model of Bradyrhizobium sp. (strain ORS278): 7 reactions and 15 genes.
The model assigns no subsystems; reactions are grouped by the KEGG pathway of their KEGG reaction, so a group may be only a fragment of its pathway. Arrows are two-way because the pipeline did not curate directions.

- H2O + hydrogen phosphonatoacetate(2-) <-> H(+) + acetate + phosphate in the intracellular. Phosphonoacetate phosphonohydrolase (EC 3.11.1.2), encoded by BRADO3457.
- H(+) + CoA + N-acetyl demethylphosphinothricin <-> acetyl-CoA(4-) + demethyl-phosphinothricin in the intracellular. acetyl-CoA:demethylphosphinothricin N-acetyltransferase (EC 2.3.1.-), encoded by BRADO0396 or BRADO4920.
- (2-aminoethyl)phosphonic acid zwitterion <-> 1-hydroxy-2-aminoethylphosphonic acid in the intracellular. R04249 (EC 1.1.99.-), encoded by BRADO1462 or BRADO2641 or BRADO6420 or BRADO6853.
- H(+) + methylphosphonate + ATP <-> alpha-D-ribose 1-methylphosphonate 5-triphosphate + adenine in the intracellular. RXN0-6732.c (EC 2.7.8.37), encoded by BRADO5351 or BRADO5354 or BRADO5355 or BRADO5356.
- 2 H(+) + diphosphate(3-) + alpha-D-ribose 1-methylphosphonate 5-phosphate <-> alpha-D-ribose 1-methylphosphonate 5-triphosphate + H2O in the intracellular. RXN0-6733.c (EC 3.6.1.63), encoded by BRADO5350 or BRADO5368.
- alpha-D-ribose 1-methylphosphonate 5-phosphate <-> kegg_C20440 + methane in the intracellular. alpha-D-Ribose 1-methylphosphonate 5-phosphate <=> alpha-D-Ribose-1,2-cyclic-phosphate-5-phosphate + Methane (EC 4.7.1.1), encoded by BRADO5353.
- kegg_C20440 + H2O <-> alpha-D-ribose 1,5-bisphosphate in the intracellular. alpha-D-Ribose-1,2-cyclic-phosphate-5-phosphate + H2O <=> D-Ribose 1,5-bisphosphate (EC 3.1.4.55), encoded by BRADO3831.

Genes: BRADO3457, BRADO0396, BRADO4920, BRADO1462, BRADO2641, BRADO6420, BRADO6853, BRADO5351, BRADO5354, BRADO5355, BRADO5356, BRADO5350, BRADO5368, BRADO5353, BRADO3831

Subsystem: Phosphonate and phosphinate metabolism